Folate metabolism in Limosilactobacillus vaginalis
Subsystem of Limosilactobacillus_vaginalis_MAG_01_testmultiplegenomes (TheMEMOLab/SalmonMicrobialGenomeAtlas_SMGA), a genome-scale metabolic model of Limosilactobacillus vaginalis. It holds 11 reactions and 8 genes.

- 2-Amino-4-hydroxy-6-hydroxymethyl-7,8-dihydropteridine + 4-Aminobenzoate → Dihydropteroate + H2O in the cytosol. dihydropteroate synthase, encoded by Limosilactobacillus_vaginalis_MAG_01__testmultiplegenomes.RAST.CDS.449.
- ATP + Dihydropteroate + L-glutamate → ADP + 7,8-Dihydrofolate + H+ + phosphate in the cytosol. dihydrofolate synthase (EC 6.3.2.12, 6.3.2.17), encoded by Limosilactobacillus_vaginalis_MAG_01__testmultiplegenomes.RAST.CDS.983 and Limosilactobacillus_vaginalis_MAG_01__testmultiplegenomes.RAST.CDS.983.
- 7,8-Dihydrofolate + NADP+ ⇌ Folate + NADPH in the cytosol. dihydrofolate reductase, encoded by Limosilactobacillus_vaginalis_MAG_01__testmultiplegenomes.RAST.CDS.915.
- 7,8-Dihydrofolate + H+ + NADPH ⇌ NADP+ + 5,6,7,8-Tetrahydrofolate in the cytosol. Dihydrofolate Reductase (EC 1.5.1.3), encoded by Limosilactobacillus_vaginalis_MAG_01__testmultiplegenomes.RAST.CDS.915.
- ATP + Formate + 5,6,7,8-Tetrahydrofolate → 10-Formyltetrahydrofolate + ADP + phosphate in the cytosol. Formate-Tetrahydrofolate Ligase, encoded by Limosilactobacillus_vaginalis_MAG_01__testmultiplegenomes.RAST.CDS.621.
- 10-Formyltetrahydrofolate + ATP + 4 L-glutamate → 10-formyltetrahydrofolate-[Glu](5) + ADP + 3 H2O + H+ + phosphate in the cytosol. Folylpolyglutamate Synthetase (10Fthf), encoded by Limosilactobacillus_vaginalis_MAG_01__testmultiplegenomes.RAST.CDS.983 and Limosilactobacillus_vaginalis_MAG_01__testmultiplegenomes.RAST.CDS.983.
- N2-Formyl-N1-(5-phospho-D-ribosyl)glycinamide + 2 H+ + 5,6,7,8-Tetrahydrofolate ⇌ N1-(5-Phospho-D-ribosyl)glycinamide + H2O + 5,10-Methenyltetrahydrofolate in the cytosol. rxn03005, encoded by Limosilactobacillus_vaginalis_MAG_01__testmultiplegenomes.RAST.CDS.419.
- 5-formyltetrahydrofolate(2-) + H+ ⇌ H2O + 5,10-Methenyltetrahydrofolate in the cytosol. aminomethyltransferase, encoded by Limosilactobacillus_vaginalis_MAG_01__testmultiplegenomes.RAST.CDS.460.
- 2-Amino-4-hydroxy-6-hydroxymethyl-7,8-dihydropteridine diphosphate + 4-Aminobenzoate → Dihydropteroate + Diphosphate in the cytosol. dihydropteroate synthase (EC 2.5.1.15), encoded by Limosilactobacillus_vaginalis_MAG_01__testmultiplegenomes.RAST.CDS.449.
- 5-Methyltetrahydrofolate + NADP+ ⇌ 2 H+ + 5,10-Methylenetetrahydrofolate + NADPH in the cytosol. methylenetetrahydrofolate reductase NADPH2, encoded by Limosilactobacillus_vaginalis_MAG_01__testmultiplegenomes.RAST.CDS.86.
- 7,8-dihydroneopterin 3-triphosphate(4-) + H2O → 2,5-Diamino-6-(5-triphosphoryl-3,4-trihydroxy-2-oxopentyl)- amino-4-oxopyrimidine in the cytosol. 2-Amino-4-Hydroxy-6- (Erythro-1, 2, 3-Trihydroxypropyl) Dihydropteridine Triphosphate 7, 8-8, 9-Dihydrolase (EC 3.5.4.16), encoded by Limosilactobacillus_vaginalis_MAG_01__testmultiplegenomes.RAST.CDS.942.

Genes: Limosilactobacillus_vaginalis_MAG_01__testmultiplegenomes.RAST.CDS.915, Limosilactobacillus_vaginalis_MAG_01__testmultiplegenomes.RAST.CDS.983, Limosilactobacillus_vaginalis_MAG_01__testmultiplegenomes.RAST.CDS.449, Limosilactobacillus_vaginalis_MAG_01__testmultiplegenomes.RAST.CDS.460, Limosilactobacillus_vaginalis_MAG_01__testmultiplegenomes.RAST.CDS.621, Limosilactobacillus_vaginalis_MAG_01__testmultiplegenomes.RAST.CDS.86, Limosilactobacillus_vaginalis_MAG_01__testmultiplegenomes.RAST.CDS.419, Limosilactobacillus_vaginalis_MAG_01__testmultiplegenomes.RAST.CDS.942